One subsystem of Path2Models BMID000000140996, a genome-scale metabolic model of Yarrowia lipolytica (strain CLIB 122 / E 150): 26 reactions and 18 genes.
The model assigns no subsystems; reactions are grouped by the KEGG pathway of their KEGG reaction, so a group may be only a fragment of its pathway. Arrows are two-way because the pipeline did not curate directions.

1. 4-Hydroxyphenylpyruvate:oxygen oxidoreductase (hydroxylating,decarboxylating), EC 1.13.11.27
   CO(2) + homogentisate ⇌ 3-(4-hydroxyphenyl)pyruvate + dioxygen  (intracellular)
   Genes: YALI0B21846g

2. L-tyrosine:2-oxoglutarate aminotransferase, EC 2.6.1.1, 2.6.1.5, 2.6.1.57, 2.6.1.9
   2-oxoglutarate + L-tyrosine zwitterion ⇌ 3-(4-hydroxyphenyl)pyruvate + L-glutamate  (intracellular)
   Genes: YALI0E20977g or YALI0B02178g or YALI0F29337g or YALI0E01254g or YALI0C05258g

3. L-tyrosine:pyruvate aminotransferase, EC 2.6.1.58
   pyruvate + L-tyrosine zwitterion ⇌ 3-(4-hydroxyphenyl)pyruvate + L-alanine zwitterion  (intracellular)
   Genes: YALI0C05258g or YALI0B02178g or YALI0E01254g or YALI0E20977g or YALI0F29337g

4. L-Tyrosine:oxygen oxidoreductase (deaminating), EC 1.4.3.2
   H(+) + H2O + dioxygen + L-tyrosine zwitterion ⇌ H(+) + NH4(+) + 3-(4-hydroxyphenyl)pyruvate + hydrogen peroxide  (intracellular)
   Genes: YALI0B02178g or YALI0C05258g or YALI0E01254g or YALI0E20977g or YALI0F29337g

5. Tyramine:oxygen oxidoreductase(deaminating)(flavin-containing), EC 1.4.3.21, 1.4.3.22, 1.4.3.4, 1.4.3.6, 1.4.9.2
   H2O + dioxygen + tyramine ⇌ NH4(+) + hydrogen peroxide + (4-hydroxyphenyl)acetaldehyde  (intracellular)
   Genes: YALI0C18315g or YALI0C22792g

6. 4-Hydroxyphenylacetaldehyde:NAD+ oxidoreductase, EC 1.2.1.29, 1.2.1.5, 1.2.1.53
   H2O + (4-hydroxyphenyl)acetaldehyde + NAD(+) ⇌ 2 H(+) + NADH(2-) + 4-hydroxyphenylacetate  (intracellular)
   Genes: YALI0D07942g or YALI0F04444g

7. 4-Hydroxyphenylacetaldehyde:NADP+ oxidoreductase, EC 1.2.1.5
   H2O + (4-hydroxyphenyl)acetaldehyde + NADP(+) ⇌ H(+) + H(+) + 4-hydroxyphenylacetate + NADPH  (intracellular)
   Genes: YALI0D07942g or YALI0F04444g

8. Succinate-semialdehyde:NAD+ oxidoreductase, EC 1.2.1.16, 1.2.1.24
   2 H(+) + NADH(2-) + succinate(2-) ⇌ 4-oxobutanoate + H2O + NAD(+)  (intracellular)
   Genes: YALI0F26191g

9. 3-Methoxy-4-hydroxyphenylglycolaldehyde:NAD+ oxidoreductase, EC 1.2.1.3, 1.2.1.5
   2 H(+) + NADH(2-) + vanillylmandelate ⇌ 3-methoxy-4-hydroxyphenylglycolaldehyde + H2O + NAD(+)  (intracellular)
   Genes: YALI0D07942g or YALI0F04444g

10. 3-Methoxy-4-hydroxyphenylglycolaldehyde:NADP+ oxidoreductase, EC 1.2.1.5
   H(+) + H(+) + vanillylmandelate + NADPH ⇌ 3-methoxy-4-hydroxyphenylglycolaldehyde + H2O + NADP(+)  (intracellular)
   Genes: YALI0D07942g or YALI0F04444g

11. Succinate-semialdehyde:NADP+ oxidoreductase, EC 1.2.1.16, 1.2.1.79
   2 H(+) + succinate(2-) + NADPH ⇌ 4-oxobutanoate + H2O + NADP(+)  (intracellular)
   Genes: YALI0F26191g

12. 3,4-Dihydroxymandelaldehyde:NADP+ oxidoreductase, EC 1.2.1.5
   H(+) + H(+) + 3,4-dihydroxymandelate + NADPH ⇌ 3,4-dihydroxymandelaldehyde + H2O + NADP(+)  (intracellular)
   Genes: YALI0D07942g or YALI0F04444g

13. 3,4-Dihydroxymandelaldehyde:NAD+ oxidoreductase, EC 1.2.1.3, 1.2.1.5
   H(+) + H(+) + NADH(2-) + 3,4-dihydroxymandelate ⇌ 3,4-dihydroxymandelaldehyde + H2O + NAD(+)  (intracellular)
   Genes: YALI0D07942g or YALI0F04444g

14. 3,4-dihydroxyphenylethyleneglycol:NAD+ oxidoreductase, EC 1.1.1.1
   3,4-dihydroxyphenylethyleneglycol + NAD(+) ⇌ H(+) + NADH(2-) + 3,4-dihydroxymandelaldehyde  (intracellular)
   Genes: YALI0A15147g or YALI0A16379g or YALI0D25630g or YALI0E17787g or YALI0F09603g

15. 3,4-Dihydroxyphenylacetaldehyde:NAD+ oxidoreductase, EC 1.2.1.29, 1.2.1.3, 1.2.1.5
   2 H(+) + NADH(2-) + (3,4-dihydroxyphenyl)acetate ⇌ 3,4-dihydroxyphenylacetaldehyde + H2O + NAD(+)  (intracellular)
   Genes: YALI0D07942g or YALI0F04444g

16. 3,4-Dihydroxyphenylacetaldehyde:NADP+ oxidoreductase, EC 1.2.1.5
   H(+) + H(+) + NADPH + (3,4-dihydroxyphenyl)acetate ⇌ 3,4-dihydroxyphenylacetaldehyde + H2O + NADP(+)  (intracellular)
   Genes: YALI0D07942g or YALI0F04444g

17. 4-(2-Aminoethyl)-1,2-benzenediol:oxygen oxidoreductase(deaminating)(flavin-containing), EC 1.4.3.21, 1.4.3.4, 1.4.3.6, 1.4.9.2
   H2O + dopamine + dioxygen ⇌ 3,4-dihydroxyphenylacetaldehyde + NH4(+) + hydrogen peroxide  (intracellular)
   Genes: YALI0C18315g or YALI0C22792g

18. 3-Methoxy-4-hydroxyphenylacetaldehyde:NADP+ oxidoreductase, EC 1.2.1.5
   H2O + (4-hydroxy-3-methoxyphenyl)acetaldehyde + NADP(+) ⇌ H(+) + H(+) + homovanillate + NADPH  (intracellular)
   Genes: YALI0D07942g or YALI0F04444g

19. S-Adenosyl-L-methionine:catechol O-methyltransferase, EC 2.1.1.6
   H(+) + S-adenosyl-L-homocysteine + homovanillate ⇌ S-adenosyl-L-methionine + (3,4-dihydroxyphenyl)acetate  (intracellular)
   Genes: YALI0B03124g

20. S-Adenosyl-L-methionine:catechol O-methyltransferase, EC 2.1.1.6
   2 H(+) + S-adenosyl-L-homocysteine + L-Normetanephrine ⇌ H(+) + S-adenosyl-L-methionine + noradrenaline  (intracellular)
   Genes: YALI0B03124g

21. S-Adenosyl-L-methionine:catechol O-methyltransferase, EC 2.1.1.6
   2 H(+) + S-adenosyl-L-homocysteine + Metanephrine ⇌ H(+) + S-adenosyl-L-methionine + R-adrenaline  (intracellular)
   Genes: YALI0B03124g

22. S-Adenosyl-L-methionine:catechol O-methyltransferase, EC 2.1.1.6
   2 H(+) + S-adenosyl-L-homocysteine + vanillylmandelate ⇌ H(+) + S-adenosyl-L-methionine + 3,4-dihydroxymandelate  (intracellular)
   Genes: YALI0B03124g

23. S-Adenosyl-L-methionine:catechol O-methyltransferase, EC 2.1.1.6
   H(+) + S-adenosyl-L-homocysteine + 3-methoxy-4-hydroxyphenylglycol ⇌ S-adenosyl-L-methionine + 3,4-dihydroxyphenylethyleneglycol  (intracellular)
   Genes: YALI0B03124g

24. S-Adenosyl-L-methionine:catechol O-methyltransferase, EC 2.1.1.6
   H(+) + S-adenosyl-L-homocysteine + 3-methoxytyramine ⇌ S-adenosyl-L-methionine + dopamine  (intracellular)
   Genes: YALI0B03124g

25. R03943, EC 2.1.1.-
   H(+) + S-adenosyl-L-homocysteine + Hordenine ⇌ S-adenosyl-L-methionine + N-methyltyraminium  (intracellular)
   Genes: YALI0C14718g

26. 3-Methoxy-4-hydroxyphenylacetaldehyde:NAD+ oxidoreductase, EC 1.2.1.5
   H2O + (4-hydroxy-3-methoxyphenyl)acetaldehyde + NAD(+) ⇌ H(+) + H(+) + NADH(2-) + homovanillate  (intracellular)
   Genes: YALI0D07942g or YALI0F04444g

Genes: YALI0B21846g, YALI0E20977g, YALI0B02178g, YALI0F29337g, YALI0E01254g, YALI0C05258g, YALI0F26191g, YALI0D07942g, YALI0F04444g, YALI0B03124g, YALI0A15147g, YALI0A16379g, YALI0D25630g, YALI0E17787g, YALI0F09603g, YALI0C18315g, YALI0C22792g, YALI0C14718g

Subsystem: Tyrosine metabolism